One subsystem of Prokaryote_Universal (emmamglass/reconstructor), a genome-scale metabolic model of an organism or community that the file does not name: 365 reactions (part 2 of 2).
The model file names no subsystems; reactions are grouped by the subsystem or pathway that their identifiers have in BiGG, VMH, KEGG or MetaCyc, so a group may be only a fragment of its pathway.

reaction | equation | compartment | EC | gene rule | PMID
ATP:deoxyguanosine 5'-phosphotransferase | ATP + Deoxyguanosine ⇌ ADP + H+ + dGMP | cytosol | 2.7.1.113 | - | -
2'-Deoxyguanosine 5'-monophosphate phosphohydrolase | H2O + dGMP → Phosphate + Deoxyguanosine | cytosol | 3.1.3.5 | - | -
dGTP triphosphohydrolase | H2O + dGTP ⇌ H+ + Deoxyguanosine + Triphosphate | cytosol | 3.1.5.1 | - | -
ATP:(d)GMP phosphotransferase | ATP + H+ + dGMP ⇌ ADP + dGDP | cytosol | 2.7.4.12, 2.7.4.8 | - | -
ATP:dGDP phosphotransferase | ATP + dGDP ⇌ ADP + dGTP | cytosol | 2.7.4.6 | - | -
2'-Deoxyguanosine 5'-Triphosphate:Oxydized-Thioredoxin 2'-Oxidoreductase | GTP + trdrd ⇌ H2O + dGTP + trdox | cytosol | 1.17.4.2 | - | -
ATP:dGDP phosphotransferase | ATP + dGDP ⇌ ADP + dGTP | cytosol | 2.7.4.6 | - | -
ATP:dGDP phosphotransferase | ATP + dGDP ⇌ ADP + dGTP | cytosol | 2.7.4.6 | - | -
2'-Deoxyguanosine 5'-triphosphate diphosphohydrolase | H2O + dGTP → PPi + 2 H+ + dGMP | cytosol | 3.6.1.-, 3.6.1.19 | - | -
T2-Induced Deoxynucleotide Kinase | ATP + H+ + dGMP ⇌ ADP + dGDP | cytosol | 2.7.4.12, 2.7.4.8 | - | -
2'-Deoxyguanosine 5'-diphosphate:oxidized-thioredoxin | GDP + trdrd ⇌ H2O + dGDP + trdox | cytosol | 1.17.4.1 | - | -
Dgmp Phosphotransferase | ATP + H+ + dGMP ⇌ ADP + dGDP | cytosol | 2.7.4.12, 2.7.4.8 | - | -
Dgmp Phosphotransferase | ATP + H+ + dGMP ⇌ ADP + dGDP | cytosol | 2.7.4.12, 2.7.4.8 | - | -
Dgdp Phosphotransferase | ATP + dGDP ⇌ ADP + dGTP | cytosol | 2.7.4.6 | - | -
5'-Nucleotidase (Dgmp) | H2O + dGMP → Phosphate + Deoxyguanosine | cytosol | 3.1.3.5 | - | -
2'-Deoxyguanosine 5'-monophosphate phosphohydrolase | H2O + dGMP → Phosphate + Deoxyguanosine | cytosol | 3.1.3.5 | - | -
2'-Deoxyguanosine 5'-monophosphate phosphohydrolase | H2O + dGMP → Phosphate + Deoxyguanosine | cytosol | 3.1.3.5 | - | -
2'-Deoxyadenosine 5'-monophosphate phosphohydrolase | H2O + dAMP → Phosphate + Deoxyadenosine | cytosol | 3.1.3.5 | - | -
Deoxyadenosine aminohydrolase | H2O + H+ + Deoxyadenosine ⇌ NH3 + Deoxyinosine | cytosol | 3.5.4.4 | - | -
Deoxyadenosine Aminohydrolase | H2O + H+ + Deoxyadenosine ⇌ NH3 + Deoxyinosine | cytosol | 3.5.4.4 | - | -
Deoxyadenosine Aminohydrolase | H2O + H+ + Deoxyadenosine ⇌ NH3 + Deoxyinosine | cytosol | 3.5.4.4 | - | -
5'-nucleotidase | H2O + dAMP → Phosphate + Deoxyadenosine | cytosol | 3.1.3.5 | - | -
5'-Nucleotidase (Damp) | H2O + dAMP → Phosphate + Deoxyadenosine | cytosol | 3.1.3.5 | - | -
2'-Deoxyadenosine 5'-monophosphate phosphohydrolase | H2O + dAMP → Phosphate + Deoxyadenosine | cytosol | 3.1.3.5 | - | -
2'-Deoxyadenosine 5'-monophosphate phosphohydrolase | H2O + dAMP → Phosphate + Deoxyadenosine | cytosol | 3.1.3.5 | - | -
Amp Phosphoribohydrolase | H2O + AMP ⇌ Adenine + alpha-D-Ribose 5-phosphate | cytosol | 3.2.2.4 | - | -
Purine Nucleoside Phosphorylase | Phosphate + Adenosine ⇌ Adenine + Ribose 1-phosphate | cytosol | 2.4.2.1 | - | -
N-Ribosyladenine Ribohydrolase | H2O + Adenosine ⇌ Adenine + beta-D-Ribofuranose | cytosol | 3.2.2.1, 3.2.2.7 | - | -
N-Ribosyladenine Ribohydrolase | H2O + Adenosine ⇌ Adenine + beta-D-Ribofuranose | cytosol | 3.2.2.1, 3.2.2.7 | - | -
ADENPRIBOSYLTRAN-RXN | PRPP + Adenine → PPi + AMP + H+ | cytosol | 2.4.2.7, 2.4.2.8 | - | -
Inosine Ribohydrolase | H2O + Inosine ⇌ HYXN + beta-D-Ribofuranose | cytosol | 3.2.2.1, 3.2.2.2 | - | -
Inosine:Phosphate Alpha-D-Ribosyltransferase | HYXN + Ribose 1-phosphate → Phosphate + Inosine | cytosol | 2.4.2.1, 2.4.2.15 | - | -
Inosine Kinase (Phosphorylating) | ATP + Inosine ⇌ ADP + H+ + IMP | cytosol | 2.7.1.73 | - | -
ADENYLOSUCCINATE-SYNTHASE-RXN | GTP + L-Aspartate + IMP → Phosphate + GDP + 2 H+ + Adenylosuccinate | cytosol | 6.3.4.4 | - | -
5'-AMP nucleotidase | H2O + IMP ⇌ Phosphate + Inosine | cytosol | 3.1.3.5, 3.1.3.99 | - | -
Adenosine Deaminase | H2O + H+ + Adenosine ⇌ NH3 + Inosine | cytosol | 3.5.4.4 | - | -
Adenosine Deaminase | H2O + H+ + Adenosine ⇌ NH3 + Inosine | cytosol | 3.5.4.4 | - | -
Adenosine Deaminase | H2O + H+ + Adenosine ⇌ NH3 + Inosine | cytosol | 3.5.4.4 | - | -
Adenosine Deaminase | H2O + H+ + Adenosine ⇌ NH3 + Inosine | cytosol | 3.5.4.4 | - | -
Inosine Kinase | ATP + Inosine ⇌ ADP + H+ + IMP | cytosol | 2.7.1.73 | - | -
Inosine Kinase | ATP + Inosine ⇌ ADP + H+ + IMP | cytosol | 2.7.1.73 | - | -
Inosine Kinase | ATP + Inosine ⇌ ADP + H+ + IMP | cytosol | 2.7.1.73 | - | -
Inosinase | H2O + Inosine ⇌ HYXN + beta-D-Ribofuranose | cytosol | 3.2.2.1, 3.2.2.2 | - | -
Deoxyinosine:orthophosphate ribosyltransferase | HYXN + deoxyribose-1-phosphate → Phosphate + Deoxyinosine | cytosol | 2.4.2.1, 2.4.2.4 | - | -
Hypoxanthine:oxygen oxidoreductase | H2O + O2 + HYXN → H2O2 + XAN | cytosol | 1.17.3.2 | - | -
Hypoxanthine Phosphoribosyltransferase | PRPP + HYXN → PPi + H+ + IMP | cytosol | 2.4.2.8 | - | -
Hypoxanthine Phosphoribosyltransferase | PRPP + HYXN → PPi + H+ + IMP | cytosol | 2.4.2.8 | - | -
Hypoxanthine Phosphoribosyltransferase | PRPP + HYXN → PPi + H+ + IMP | cytosol | 2.4.2.8 | - | -
Hypoxanthine Phosphoribosyltransferase | PRPP + HYXN → PPi + H+ + IMP | cytosol | 2.4.2.8 | - | -
Hypoxanthine Phosphoribosyltransferase | PRPP + HYXN → PPi + H+ + IMP | cytosol | 2.4.2.8 | - | -
Hypoxanthine Phosphoribosyltransferase | PRPP + HYXN → PPi + H+ + IMP | cytosol | 2.4.2.8 | - | -
Inosinase | H2O + Inosine ⇌ HYXN + beta-D-Ribofuranose | cytosol | 3.2.2.1, 3.2.2.2 | - | -
rxn01375 | H2O + ADPribose ⇌ AMP + 2 H+ + Ribose 1-phosphate | cytosol | 3.6.1.21 | - | -
Guanosine:Phosphate Alpha-D-Ribosyltransferase | Guanine + Ribose 1-phosphate → Phosphate + Guanosine | cytosol | 2.4.2.1, 2.4.2.15 | - | -
R01885 | H2O + ADPribose ⇌ AMP + 2 H+ + Ribose 1-phosphate | cytosol | 3.6.1.21 | - | -
Purine Nucleoside Phosphorylase | Guanine + Ribose 1-phosphate → Phosphate + Guanosine | cytosol | 2.4.2.1, 2.4.2.15 | - | -
Ribose-5-phosphate:ammonia ligase (ADP-forming) | ATP + NH3 + alpha-D-Ribose 5-phosphate → ADP + Phosphate + H+ + 5-Phosphoribosylamine | cytosol | 6.3.4.7 | - | -
Phosphoribosylglycinamide Synthetase | ATP + Glycine + 5-Phosphoribosylamine → ADP + Phosphate + H+ + GAR | cytosol | 6.3.4.13 | - | -
Guanine aminohydrolase | H2O + H+ + Guanine → NH3 + XAN | cytosol | 3.5.4.3 | - | -
Deoxyguanosine:orthophosphate ribosyltransferase | Guanine + deoxyribose-1-phosphate → Phosphate + Deoxyguanosine | cytosol | 2.4.2.1, 2.4.2.4 | - | -
Diphosphate 5-Phospho-Alpha-D-Ribosyltransferase | PRPP + Guanine → PPi + H+ + GMP | cytosol | 2.4.2.22, 2.4.2.7, 2.4.2.8 | - | -
Diphosphate 5-Phospho-Alpha-D-Ribosyltransferase | PRPP + Guanine → PPi + H+ + GMP | cytosol | 2.4.2.22, 2.4.2.7, 2.4.2.8 | - | -
Diphosphate 5-Phospho-Alpha-D-Ribosyltransferase | PRPP + Guanine → PPi + H+ + GMP | cytosol | 2.4.2.22, 2.4.2.7, 2.4.2.8 | - | -
Diphosphate 5-Phospho-Alpha-D-Ribosyltransferase | PRPP + Guanine → PPi + H+ + GMP | cytosol | 2.4.2.22, 2.4.2.7, 2.4.2.8 | - | -
Diphosphate 5-Phospho-Alpha-D-Ribosyltransferase | PRPP + Guanine → PPi + H+ + GMP | cytosol | 2.4.2.22, 2.4.2.7, 2.4.2.8 | - | -
Guanine Deaminase | H2O + H+ + Guanine → NH3 + XAN | cytosol | 3.5.4.3 | - | -
Guanine Deaminase | H2O + H+ + Guanine → NH3 + XAN | cytosol | 3.5.4.3 | - | -
Guanine Deaminase | H2O + H+ + Guanine → NH3 + XAN | cytosol | 3.5.4.3 | - | -
Guanine Deaminase | H2O + H+ + Guanine → NH3 + XAN | cytosol | 3.5.4.3 | - | -
Guanine Deaminase | H2O + H+ + Guanine → NH3 + XAN | cytosol | 3.5.4.3 | - | -
IMP 1,2-hydrolase (decyclizing) | FAICAR → H2O + IMP | cytosol | 2.1.2.3, 3.5.4.10 | - | -
Adenosine 5'-monophosphate phosphohydrolase | H2O + AMP → Phosphate + Adenosine | cytosol | 3.1.3.5 | - | -
ATP:adenosine 5'-phosphotransferase | ATP + Adenosine → ADP + AMP + H+ | cytosol | 2.7.1.20, 2.7.1.74 | - | -
ADENOSINE-KINASE-RXN | ATP + Adenosine → ADP + AMP + H+ | cytosol | 2.7.1.20, 2.7.1.74 | - | -
ADENOSINE-KINASE-RXN | ATP + Adenosine → ADP + AMP + H+ | cytosol | 2.7.1.20, 2.7.1.74 | - | -
P1,P3-Bis(5'-adenosyl) triphosphate adenylohydrolase | H2O + ApppA → ADP + AMP + H+ | cytosol | 3.6.1.29 | - | -
5'-Acetylphosphoadenosine Acetylhydrolase | H2O + Acetyl adenylate → AMP + Acetate + 2 H+ | cytosol | 3.6.1.20 | - | -
GDP phosphohydrolase | H2O + GDP → Phosphate + 2 H+ + GMP | cytosol | 3.6.1.42, 3.6.1.5, 3.6.1.6 | - | -
Atp:Gdp Phosphotransferase | ATP + GDP ⇌ ADP + GTP | cytosol | 2.7.4.6 | - | -
GTP phosphohydrolase (vesicle-releasing) | H2O + GTP → Phosphate + GDP + H+ | cytosol | 3.6.1.15, 3.6.1.5, 3.6.5.1 | - | -
Gtp Diphosphohydrolase (Diphosphate-Forming) | H2O + GTP → PPi + 2 H+ + GMP | cytosol | 3.6.1.19, 3.6.1.8 | - | -
Atp:Gtp 3'-Diphosphotransferase | ATP + GTP ⇌ AMP + 2 H+ + Guanosine 5'-triphosphate,3'-diphosphate | cytosol | 2.7.6.5 | - | -
Guanosine 3'-diphosphate 5'-triphosphate 5'-phosphohydrolase | H2O + Guanosine 5'-triphosphate,3'-diphosphate → Phosphate + H+ + Guanosine 3',5'-bis(diphosphate) | cytosol | 3.6.1.11, 3.6.1.40 | - | -
Guanosine-3',5'-Bis(Diphosphate) 3'-Diphosphohydrolase | H2O + Guanosine 3',5'-bis(diphosphate) → PPi + GDP | cytosol | 3.1.7.2 | - | -
Guanosine-3',5'-bis(diphosphate) 3'-pyrophosphohydrolase | H2O + Guanosine 3',5'-bis(diphosphate) → PPi + GDP | cytosol | 3.1.7.2 | - | -
Gtp Diphosphokinase | ATP + GTP ⇌ AMP + 2 H+ + Guanosine 5'-triphosphate,3'-diphosphate | cytosol | 2.7.6.5 | - | -
Guanosine-5'-Triphosphate,3'-Diphosphate Pyrophosphatase | H2O + Guanosine 5'-triphosphate,3'-diphosphate → Phosphate + H+ + Guanosine 3',5'-bis(diphosphate) | cytosol | 3.6.1.11, 3.6.1.40 | - | -
Gtp Diphosphate-Lyase (Cyclizing; 3',5'-Cyclic-Gmp-Forming) | GTP → PPi + H+ + cGMP | cytosol | 4.6.1.1, 4.6.1.2 | - | -
ATP:adenylylsulfate 3'-phosphotransferase | ATP + APS ⇌ ADP + 3-phosphoadenylylsulfate + H+ | cytosol | 2.7.1.25 | - | -
3'-Phosphoadenylyl-Sulfate Sulfohydrolase | H2O + 3-phosphoadenylylsulfate → Adenosine 3-5-bisphosphate + Sulfate + 2 H+ | cytosol | 3.6.1.9, 3.6.2.2 | - | -
Adenosine Phosphosulfokinase | ATP + APS ⇌ ADP + 3-phosphoadenylylsulfate + H+ | cytosol | 2.7.1.25 | - | -
Adenylylsulfate Kinase | ATP + APS ⇌ ADP + 3-phosphoadenylylsulfate + H+ | cytosol | 2.7.1.25 | - | -
3'-Phosphoadenylyl-Sulfate Sulfohydrolase; | H2O + 3-phosphoadenylylsulfate → Adenosine 3-5-bisphosphate + Sulfate + 2 H+ | cytosol | 3.6.1.9, 3.6.2.2 | - | -
ATP:sulfate adenylyltransferase | PPi + APS → ATP + Sulfate | cytosol | 2.7.7.4 | - | -
Inosine 5'-tetraphosphate phosphohydrolase | H2O + Inosine 5'-tetraphosphate → Phosphate + H+ + ITP | cytosol | 3.6.1.14 | - | -
Itp Phosphohydrolase | H2O + ITP → Phosphate + H+ + IDP | cytosol | 3.6.1.-, 3.6.1.15, 3.6.1.5 | - | -
Atp:Idp Phosphotransferase | ATP + IDP ⇌ ADP + ITP | cytosol | 2.7.4.6 | - | -
Inosine 5'-triphosphate pyrophosphohydrolase | H2O + ITP → PPi + 2 H+ + IMP | cytosol | 3.6.1.-, 3.6.1.19, 3.6.1.8 | - | -
Inosine 5'-triphosphate pyrophosphohydrolase | H2O + ITP → PPi + 2 H+ + IMP | cytosol | 3.6.1.-, 3.6.1.19, 3.6.1.8 | - | -
Inosine 5'-triphosphate pyrophosphohydrolase | H2O + ITP → PPi + 2 H+ + IMP | cytosol | 3.6.1.-, 3.6.1.19, 3.6.1.8 | - | -
ATP:IDP phosphotransferase | ATP + IDP ⇌ ADP + ITP | cytosol | 2.7.4.6 | - | -
ATP:IDP phosphotransferase | ATP + IDP ⇌ ADP + ITP | cytosol | 2.7.4.6 | - | -
Idp Phosphohydrolase | H2O + IDP → Phosphate + 2 H+ + IMP | cytosol | 3.6.1.5, 3.6.1.6, 3.6.1.64 | - | -
Idp Phosphohydrolase | H2O + IDP → Phosphate + 2 H+ + IMP | cytosol | 3.6.1.5, 3.6.1.6, 3.6.1.64 | - | -
Idp Phosphohydrolase | H2O + IDP → Phosphate + 2 H+ + IMP | cytosol | 3.6.1.5, 3.6.1.6, 3.6.1.64 | - | -
ADPribose ribophosphohydrolase | H2O + ADPribose → AMP + 2 H+ + ribose-5-phosphate | cytosol | 3.6.1.-, 3.6.1.13, 3.6.1.21 | - | -
5-Phosphoribosylamine:Diphosphate Phospho-Alpha-D-Ribosyltransferase (Glutamate-Amidating) | H2O + L-Glutamine + PRPP → PPi + L-Glutamate + H+ + 5-Phosphoribosylamine | cytosol | 2.4.2.14 | - | -
P1,P4-Bis(5'-Guanosyl)-Tetraphosphate Guanylylhydrolase | H2O + GppppG → GTP + H+ + GMP | cytosol | 3.6.1.17 | - | -
5'-Benzoylphosphoadenosine Benzoylhydrolase | H2O + 5'-Benzoylphosphoadenosine → AMP + 2 H+ + Benzoate | cytosol | 3.6.1.20 | - | -
APS:ATP adenylyltransferase | ATP + APS → Sulfate + H+ + AppppA | cytosol | 2.7.7.53 | - | -
5'-Butyrylphosphoinosine Butyrylhydrolase | H2O + 5'-Butyrylphosphoinosine → 2 H+ + IMP + Butyrate | cytosol | 3.6.1.20 | - | -
P1,P4-Bis(5'-nucleosyl)-tetraphosphate nucleotidohydrolase | H2O + XppppX → H+ + XMP + XTP | cytosol | 3.6.1.17 | - | -
XTP pyrophosphohydrolase | H2O + XTP → PPi + 2 H+ + XMP | cytosol | 3.6.1.-, 3.6.1.19, 3.6.1.66 | - | -
Atp:Didp Phosphotransferase | ATP + dIDP ⇌ ADP + dITP | cytosol | 2.7.4.6 | - | -
2'-Deoxyinosine-5'-triphosphate pyrophosphohydrolase | H2O + dITP → PPi + 2 H+ + dIMP | cytosol | 3.6.1.-, 3.6.1.19 | - | -
2',3'-Cyclic AMP 3'-nucleotidohydrolase | H2O + 2',3'-Cyclic AMP ⇌ H+ + 3'-AMP | cytosol | 3.1.4.16 | - | -
Adenosine 3'-Phosphate Phosphohydrolase | H2O + 3'-AMP → Phosphate + Adenosine | cytosol | 3.1.3.6 | - | -
3'-Adenosine monophosphate phosphohydrolase | H2O + 3'-AMP → Phosphate + Adenosine | cytosol | 3.1.3.6 | - | -
2',3'-Cyclic AMP 3'-nucleotidohydrolase | H2O + 2',3'-Cyclic AMP ⇌ H+ + 3'-AMP | cytosol | 3.1.4.16 | - | -
1-(5'-Phosphoribosyl)-5-Amino-4-Imidazolecarboxamide:Pyrophosphate Phosphoribosyltransferase | PRPP + 5-Amino-4-imidazolecarboxyamide → PPi + H+ + AICAR | cytosol | 2.4.2.7 | - | -
1-(5-Phosphoribosyl)-5-Amino-4-Carboxyimidazole:L-Aspartate Ligase (Adp-Forming) | ATP + L-Aspartate + 5'-Phosphoribosyl-4-carboxy-5-aminoimidazole → ADP + Phosphate + 2 H+ + SAICAR | cytosol | 6.3.2.6 | - | -
2',3'-Cyclic GMP 3'-nucleotidohydrolase | H2O + 2',3'-Cyclic GMP ⇌ H+ + Gp | cytosol | 3.1.4.16 | - | -
Guanosine 3'-phosphate phosphohydrolase | H2O + Gp → Phosphate + Guanosine | cytosol | 3.1.3.6 | - | -
3'-nucleotidase (GMP) | H2O + Gp → Phosphate + Guanosine | cytosol | 3.1.3.6 | - | -
2',3'-Cyclic GMP 3'-nucleotidohydrolase | H2O + 2',3'-Cyclic GMP ⇌ H+ + Gp | cytosol | 3.1.4.16 | - | -
5-carboxyamino-1-(5-phospho-D-ribosyl)imidazole carboxymutase | 5'-Phosphoribosyl-4-carboxy-5-aminoimidazole → H+ + 5-phosphoribosyl-5-carboxyaminoimidazole | cytosol | 5.4.99.18 | - | -
Model-Specific Reaction, Used To Affect Atp Levels By Converting Adt To Atp | H2O + ATP → ADP + Phosphate + H+ | cytosol | 3.6.1.15, 3.6.1.3, 3.6.1.5 | - | -
ADP-ribose ribophosphohydrolase | H2O + ADPribose → AMP + 2 H+ + ribose-5-phosphate | cytosol | 3.6.1.-, 3.6.1.13, 3.6.1.21 | - | -
Heterotrimeric G-Protein Gtpase | H2O + GTP → Phosphate + GDP + H+ | cytosol | 3.6.1.15, 3.6.1.5, 3.6.5.1 | - | -
Adenosine 5'-Phosphatase | H2O + AMP → Phosphate + Adenosine | cytosol | 3.1.3.5 | - | -
ATP:GDP phosphotransferase | ATP + GDP ⇌ ADP + GTP | cytosol | 2.7.4.6 | - | -
Sulfate Adenylyltransferase | PPi + APS → ATP + Sulfate | cytosol | 2.7.7.4 | - | -
3.6.4.9-RXN | H2O + ATP → ADP + Phosphate + H+ | cytosol | 3.6.1.15, 3.6.1.3, 3.6.1.5 | - | -
Atpase | H2O + ATP → ADP + Phosphate + H+ | cytosol | 3.6.1.15, 3.6.1.3, 3.6.1.5 | - | -
Microtubule-Severing Atpase | H2O + ATP → ADP + Phosphate + H+ | cytosol | 3.6.1.15, 3.6.1.3, 3.6.1.5 | - | -
Atpase | H2O + ATP → ADP + Phosphate + H+ | cytosol | 3.6.1.15, 3.6.1.3, 3.6.1.5 | - | -
3.6.5.1-RXN | H2O + GTP → Phosphate + GDP + H+ | cytosol | 3.6.1.15, 3.6.1.5, 3.6.5.1 | - | -
Adenylate Kinase | ATP + AMP + H+ ⇌ 2 ADP | cytosol | 2.7.4.3 | - | -
Adenylokinase | ATP + AMP + H+ ⇌ 2 ADP | cytosol | 2.7.4.3 | - | -
ATP:GDP phosphotransferase | ATP + GDP ⇌ ADP + GTP | cytosol | 2.7.4.6 | - | -
ATP:GDP phosphotransferase | ATP + GDP ⇌ ADP + GTP | cytosol | 2.7.4.6 | - | -
Glutamine Ribosylpyrophosphate 5-Phosphate Amidotransferase | H2O + L-Glutamine + PRPP → PPi + L-Glutamate + H+ + 5-Phosphoribosylamine | cytosol | 2.4.2.14 | - | -
Adp-Ribose Pyrophosphatase | H2O + ADPribose → AMP + 2 H+ + ribose-5-phosphate | cytosol | 3.6.1.-, 3.6.1.13, 3.6.1.21 | - | -
Phosphoribosylaminoimidazole-Succinocarboxamide Synthetase | ATP + L-Aspartate + 5'-Phosphoribosyl-4-carboxy-5-aminoimidazole → ADP + Phosphate + 2 H+ + SAICAR | cytosol | 6.3.2.6 | - | -
Carbamate Kinase | ADP + 2 H+ + Carbamoylphosphate → ATP + CO2 + NH3 | cytosol | 2.7.2.2 | - | -
Nucleoside-Diphosphatase (Gdp), Golgi | H2O + GDP → Phosphate + 2 H+ + GMP | cytosol | 3.6.1.42, 3.6.1.5, 3.6.1.6 | - | -
5'-AMP nucleotidase | H2O + AMP → Phosphate + Adenosine | cytosol | 3.1.3.5 | - | -
5'-Nucleotidase | H2O + AMP → Phosphate + Adenosine | cytosol | 3.1.3.5 | - | -
5'-Nucleotidase | H2O + AMP → Phosphate + Adenosine | cytosol | 3.1.3.5 | - | -
5'-Nucleotidase | H2O + AMP → Phosphate + Adenosine | cytosol | 3.1.3.5 | - | -
Gtp Phosphohydrolase | H2O + GTP → Phosphate + GDP + H+ | cytosol | 3.6.1.15, 3.6.1.5, 3.6.5.1 | - | -
3.6.5.1-RXN | H2O + GTP → Phosphate + GDP + H+ | cytosol | 3.6.1.15, 3.6.1.5, 3.6.5.1 | - | -
3.6.5.1-RXN | H2O + GTP → Phosphate + GDP + H+ | cytosol | 3.6.1.15, 3.6.1.5, 3.6.5.1 | - | -
Amp Deaminase | H2O + AMP + H+ → NH3 + IMP | cytosol | 3.5.4.17, 3.5.4.6 | - | -
Amp Deaminase | H2O + AMP + H+ → NH3 + IMP | cytosol | 3.5.4.17, 3.5.4.6 | - | -
Bis(5'-Nucleosyl)-Tetraphosphatase (Asymmetrical) | H2O + GppppG → GTP + H+ + GMP | cytosol | 3.6.1.17 | - | -
Bis(5'-Nucleosyl)-Tetraphosphatase (Asymmetrical) | H2O + GppppG → GTP + H+ + GMP | cytosol | 3.6.1.17 | - | -
Gdp Phosphotransferase | ATP + GDP ⇌ ADP + GTP | cytosol | 2.7.4.6 | - | -
ADP phosphohydrolase | H2O + ADP → Phosphate + AMP + 2 H+ | cytosol | 3.6.1.5 | - | -
Sulfate Adenylyltransferase | PPi + APS → ATP + Sulfate | cytosol | 2.7.7.4 | - | -
GTP diphosphohydrolase (diphosphate-forming) | H2O + GTP → PPi + 2 H+ + GMP | cytosol | 3.6.1.19, 3.6.1.8 | - | -
ATP Pyrophosphatase | H2O + ATP → PPi + AMP + 2 H+ | cytosol | 3.6.1.8 | - | -
ADP:ATP adenylyltransferase | ATP + ADP → Phosphate + H+ + AppppA | cytosol | 2.7.7.53 | - | -
Adenylate Cyclase, Nucleus | ATP → PPi + H+ + cAMP | cytosol | 4.6.1.1 | - | -
APS:ATP adenylyltransferase | ATP + APS → Sulfate + H+ + AppppA | cytosol | 2.7.7.53 | - | -
Bis(5'-Adenosyl)-Triphosphatase | H2O + ApppA → ADP + AMP + H+ | cytosol | 3.6.1.29 | - | -
Guanylate Cyclase, Nucleus | GTP → PPi + H+ + cGMP | cytosol | 4.6.1.1, 4.6.1.2 | - | -
Phosphoribosylaminoimidazole-Succinocarboxamide Synthase | ATP + L-Aspartate + 5'-Phosphoribosyl-4-carboxy-5-aminoimidazole → ADP + Phosphate + 2 H+ + SAICAR | cytosol | 6.3.2.6 | - | -
Phosphoribosylaminoimidazole-Succinocarboxamide Synthetase | ATP + L-Aspartate + 5'-Phosphoribosyl-4-carboxy-5-aminoimidazole → ADP + Phosphate + 2 H+ + SAICAR | cytosol | 6.3.2.6 | - | -
ATP:carbamate phosphotransferase | ADP + 2 H+ + Carbamoylphosphate → ATP + CO2 + NH3 | cytosol | 2.7.2.2 | - | -
3.6.5.1-RXN | H2O + GTP → Phosphate + GDP + H+ | cytosol | 3.6.1.15, 3.6.1.5, 3.6.5.1 | - | -
3.6.5.1-RXN | H2O + GTP → Phosphate + GDP + H+ | cytosol | 3.6.1.15, 3.6.1.5, 3.6.5.1 | - | -
Atpase | H2O + ATP → ADP + Phosphate + H+ | cytosol | 3.6.1.15, 3.6.1.3, 3.6.1.5 | - | -
Atpase | H2O + ATP → ADP + Phosphate + H+ | cytosol | 3.6.1.15, 3.6.1.3, 3.6.1.5 | - | -
Atpase | H2O + ATP → ADP + Phosphate + H+ | cytosol | 3.6.1.15, 3.6.1.3, 3.6.1.5 | - | -
3.6.5.1-RXN | H2O + GTP → Phosphate + GDP + H+ | cytosol | 3.6.1.15, 3.6.1.5, 3.6.5.1 | - | -
3.6.4.9-RXN | H2O + ATP → ADP + Phosphate + H+ | cytosol | 3.6.1.15, 3.6.1.3, 3.6.1.5 | - | -
3.6.5.1-RXN | H2O + GTP → Phosphate + GDP + H+ | cytosol | 3.6.1.15, 3.6.1.5, 3.6.5.1 | - | -
deoxyinosine diphosphate phosphatase | H2O + dIDP → Phosphate + 2 H+ + dIMP | cytosol | 3.6.1.64 | - | -
ATP:ADP phosphatransferase | → | several | - | - | - Closed in the default model.
ATP:ADP phosphatransferase | → | several | - | - | - Closed in the default model.
ATP:ADP phosphatransferase | → | several | - | - | - Closed in the default model.
ATP:ADP phosphatransferase | → | several | - | - | - Closed in the default model.
ATP:ADP phosphatransferase | → | several | - | - | - Closed in the default model.
ATP:ADP phosphatransferase | → | several | - | - | - Closed in the default model.
ATP:ADP phosphatransferase | → | several | - | - | - Closed in the default model.
ATP:ADP phosphatransferase | → | several | - | - | - Closed in the default model.
Atp:Nucleoside-Diphosphate Phosphotransferase | ATP + NDP ⇌ ADP + NTP | cytosol | 2.7.4.6 | - | -
nucleoside-triphosphate:AMP phosphotransferase | AMP + H+ + NTP ⇌ ADP + NDP | cytosol | 2.7.4.10 | - | -

Subsystem: Purine metabolism